One subsystem of Path2Models BMID000000140539, a genome-scale metabolic model of Weissella koreensis (strain KACC 15510): 2 reactions and 2 genes.
The model assigns no subsystems; reactions are grouped by the KEGG pathway of their KEGG reaction, so a group may be only a fragment of its pathway. Arrows are two-way because the pipeline did not curate directions.

1. Glycocholate amidohydrolase, EC 3.5.1.24
   glycocholate + H2O <-> glycine + cholate  (intracellular)
   Genes: WKK_RS03765 or MetaCyc_GH3T_774_MONOMER

2. Taurocholate amidohydrolase, EC 3.5.1.24
   H2O + Taurocholate <-> taurine + cholate  (intracellular)
   Genes: WKK_RS03765

Subsystem: Primary bile acid biosynthesis